# Microbial metabolism in diverse environments - Myxococcus xanthus (part 1 of 2)
KEGG pathway mxa01120
Organism: Myxococcus xanthus (Prokaryotes > Bacteria > Myxococcota > Myxococcus)
Genes are placed on KEGG's reference pathway by orthology. The organism may not use every step.
Class: Pathway map

[Pentose phosphate pathway (Pentose phosphate cycle) (module M00004, complete in this genome)]
Step 1: beta-D-Glucose 6-phosphate <=> D-Glucono-1,5-lactone 6-phosphate. beta-D-Glucose 6-phosphate + NADP+ <=> D-Glucono-1,5-lactone 6-phosphate + NADPH + H+ (R02736, EC 1.1.1.363, 1.1.1.49). Catalysed by glucose-6-phosphate 1-dehydrogenase: zwf (MXAN_0953). Alternatively: beta-D-Glucose 6-phosphate + NAD+ <=> D-Glucono-1,5-lactone 6-phosphate + NADH + H+ (R10907, EC 1.1.1.363). Catalysed by glucose-6-phosphate 1-dehydrogenase: zwf.
Step 2: D-Glucono-1,5-lactone 6-phosphate <=> 6-Phospho-D-gluconate. D-Glucono-1,5-lactone 6-phosphate + H2O <=> 6-Phospho-D-gluconate (R02035, EC 3.1.1.31). Catalysed by 6-phosphogluconolactonase: pgl (MXAN_0952).
Step 3: 6-Phospho-D-gluconate <=> D-Ribulose 5-phosphate. 6-Phospho-D-gluconate + NADP+ <=> D-Ribulose 5-phosphate + CO2 + NADPH + H+ (R01528, EC 1.1.1.44). Catalysed by 6-phosphogluconate dehydrogenase: gnd (MXAN_0951). Alternatively: 6-Phospho-D-gluconate + NAD+ <=> D-Ribulose 5-phosphate + CO2 + NADH + H+ (R10221, EC 1.1.1.343). Catalysed by 6-phosphogluconate dehydrogenase: gnd.
Step 4: D-Ribulose 5-phosphate <=> D-Xylulose 5-phosphate (R01529, EC 5.1.3.1). Catalysed by ribulose-phosphate 3-epimerase: rpe (MXAN_6297).
Step 5: From the product of step 3: D-Ribulose 5-phosphate <=> D-Ribose 5-phosphate. D-Ribose 5-phosphate <=> D-Ribulose 5-phosphate (R01056, EC 5.3.1.6). Catalysed by ribose 5-phosphate isomerase A: rpiA (MXAN_5489); ribose 5-phosphate isomerase B: rpiB (MXAN_4767).
Step 6: D-Ribose 5-phosphate + D-Xylulose 5-phosphate <=> Sedoheptulose 7-phosphate + D-Glyceraldehyde 3-phosphate. Sedoheptulose 7-phosphate + D-Glyceraldehyde 3-phosphate <=> D-Ribose 5-phosphate + D-Xylulose 5-phosphate (R01641, EC 2.2.1.1). Catalysed by transketolase: tkt (MXAN_7358).
Step 7: Sedoheptulose 7-phosphate + D-Glyceraldehyde 3-phosphate <=> D-Erythrose 4-phosphate + D-Fructose 6-phosphate (R08575, EC 2.2.1.2). Catalysed by transaldolase: MXAN_5922.
Step 8: D-Erythrose 4-phosphate + D-Xylulose 5-phosphate <=> D-Fructose 6-phosphate + D-Glyceraldehyde 3-phosphate. D-Fructose 6-phosphate + D-Glyceraldehyde 3-phosphate <=> D-Erythrose 4-phosphate + D-Xylulose 5-phosphate (R01067, EC 2.2.1.1). Catalysed by transketolase: tkt.
Step 9: D-Fructose 6-phosphate <=> alpha-D-Glucose 6-phosphate. alpha-D-Glucose 6-phosphate <=> D-Fructose 6-phosphate (R13199, EC 5.3.1.9). Catalysed by glucose-6-phosphate isomerase: pgi (MXAN_6908).
Step 10: alpha-D-Glucose 6-phosphate <=> beta-D-Glucose 6-phosphate (R02739, EC 5.3.1.9). Catalysed by glucose-6-phosphate isomerase: pgi.

[Assimilatory sulfate reduction, sulfate => H2S (module M00176, complete in this genome)]
Step 1: Sulfate <=> Adenylyl sulfate. ATP + Sulfate <=> Diphosphate + Adenylyl sulfate (R00529, EC 2.7.7.4). Catalysed by sulfate adenylyltransferase subunit 1: cysN (MXAN_2336); sulfate adenylyltransferase subunit 2: cysD (MXAN_2337).
Step 2: Adenylyl sulfate <=> 3'-Phosphoadenylyl sulfate. ATP + Adenylyl sulfate <=> ADP + 3'-Phosphoadenylyl sulfate (R00509, EC 2.7.1.25). Catalysed by adenylylsulfate kinase: cysC (MXAN_3487), MXAN_4064.
Step 3: 3'-Phosphoadenylyl sulfate <=> Sulfite. Thioredoxin + 3'-Phosphoadenylyl sulfate <=> Thioredoxin disulfide + Sulfite + Adenosine 3',5'-bisphosphate (R02021, EC 1.8.4.8). Catalysed by phosphoadenosine phosphosulfate reductase: MXAN_2340.
Step 4: Sulfite <=> Hydrogen sulfide. Hydrogen sulfide + 3 NADP+ + 3 H2O <=> Sulfite + 3 NADPH + 3 H+ (R00858, EC 1.8.1.2). Catalysed by sulfite reductase (NADPH) flavoprotein alpha-component: cysJ (MXAN_2335); sulfite reductase (NADPH) hemoprotein beta-component: cysI (MXAN_2334).

[CAM (Crassulacean acid metabolism), dark (module M00168, complete in this genome)]
Step 1: Phosphoenolpyruvate + CO2 <=> Oxaloacetate. Orthophosphate + Oxaloacetate <=> H2O + Phosphoenolpyruvate + CO2 (R00345, EC 4.1.1.31). Catalysed by phosphoenolpyruvate carboxylase: ppc (MXAN_4571).
Step 2: Oxaloacetate <=> (S)-Malate. (S)-Malate + NAD+ <=> Oxaloacetate + NADH + H+ (R00342, EC 1.1.1.37). Catalysed by malate dehydrogenase: mdh (MXAN_3538).

[Reductive citrate cycle (Arnon-Buchanan cycle) (module M00173, partly present)]
Step 1: Acetyl-CoA <=> Pyruvate. Reaction R01196 or R10866. No gene is listed for this step.
Step 2: Pyruvate <=> Phosphoenolpyruvate. ATP + Pyruvate + H2O <=> AMP + Phosphoenolpyruvate + Orthophosphate (R00199, EC 2.7.9.2). Catalysed by pyruvate, water dikinase: ppsA (MXAN_6800).
Step 3: Phosphoenolpyruvate <=> Oxaloacetate. Reaction R00345 (ppc), as in step 1 of module M00168.
- Alternative to steps 2-3: Pyruvate <=> Oxaloacetate. ATP + Pyruvate + HCO3- <=> ADP + Orthophosphate + Oxaloacetate (R00344, EC 6.4.1.1). Catalysed by pyruvate carboxylase: pyc (MXAN_3881).
Step 4: Oxaloacetate <=> (S)-Malate. Reaction R00342 (mdh), as in step 2 of module M00168.
Step 5: (S)-Malate <=> Fumarate. (S)-Malate <=> Fumarate + H2O (R01082, EC 4.2.1.2). Catalysed by fumarate hydratase, class I: fumB (MXAN_3162); fumarate hydratase, class II: fumC (MXAN_6439).
Step 6: Fumarate <=> Succinate. Quinone + Succinate <=> Hydroquinone + Fumarate (R02164, EC 1.3.5.1). Catalysed by succinate dehydrogenase flavoprotein subunit: sdhA (MXAN_3539), frdA (MXAN_5224); succinate dehydrogenase iron-sulfur subunit: sdhB (MXAN_3540), frdB (MXAN_5222); succinate dehydrogenase cytochrome b subunit: sdhC (MXAN_1072), frdC (MXAN_5225).
Step 7: Succinate <=> Succinyl-CoA. ATP + Succinate + CoA <=> ADP + Orthophosphate + Succinyl-CoA (R00405, EC 6.2.1.5). Catalysed by succinyl-CoA synthetase alpha subunit: sucD (MXAN_3542); succinyl-CoA synthetase beta subunit: sucC (MXAN_3541).
Step 8: Succinyl-CoA <=> 2-Oxoglutarate. Reaction R01197. No gene is listed for this step.
Step 9: 2-Oxoglutarate <=> Isocitrate. Isocitrate + NADP+ <=> 2-Oxoglutarate + CO2 + NADPH + H+ (R00267, EC 1.1.1.42). Catalysed by isocitrate dehydrogenase: icd (MXAN_3537).
Step 10: Isocitrate <=> cis-Aconitate. Isocitrate <=> cis-Aconitate + H2O (R01900, EC 4.2.1.3). Catalysed by aconitate hydratase: acnA (MXAN_1363).
Step 11: cis-Aconitate <=> Citrate. Citrate <=> cis-Aconitate + H2O (R01325, EC 4.2.1.3). Catalysed by aconitate hydratase: acnA.
Step 12: Citrate <=> (3S)-Citryl-CoA. Reaction R01322. No gene is listed for this step.
Step 13: (3S)-Citryl-CoA <=> Oxaloacetate + Acetyl-CoA. Reaction R00354. No gene is listed for this step.

[Reductive pentose phosphate cycle (Calvin cycle) (module M00165, partly present)]
Step 1: CO2 + D-Ribulose 1,5-bisphosphate <=> 3-Phospho-D-glycerate. Reaction R00024. No gene is listed for this step.
Step 2: 3-Phospho-D-glycerate <=> 3-Phospho-D-glyceroyl phosphate. ATP + 3-Phospho-D-glycerate <=> ADP + 3-Phospho-D-glyceroyl phosphate (R01512, EC 2.7.2.3). Catalysed by phosphoglycerate kinase: pgk (MXAN_2816).
Step 3: 3-Phospho-D-glyceroyl phosphate <=> D-Glyceraldehyde 3-phosphate. D-Glyceraldehyde 3-phosphate + Orthophosphate + NAD+ <=> 3-Phospho-D-glyceroyl phosphate + NADH + H+ (R01061, EC 1.2.1.12). Catalysed by glyceraldehyde 3-phosphate dehydrogenase (phosphorylating): gapA (MXAN_2815).
Step 4: D-Glyceraldehyde 3-phosphate <=> Glycerone phosphate (R01015, EC 5.3.1.1). Catalysed by triosephosphate isomerase (TIM): tpiA (MXAN_2817).
Step 5: D-Glyceraldehyde 3-phosphate + Glycerone phosphate <=> D-Fructose 1,6-bisphosphate. D-Fructose 1,6-bisphosphate <=> Glycerone phosphate + D-Glyceraldehyde 3-phosphate (R01068, EC 4.1.2.13). Catalysed by fructose-bisphosphate aldolase, class I: MXAN_3743.
Step 6: D-Fructose 1,6-bisphosphate <=> D-Fructose 6-phosphate. Reaction R00762. No gene is listed for this step.
Step 7: D-Fructose 6-phosphate + D-Glyceraldehyde 3-phosphate <=> D-Erythrose 4-phosphate + D-Xylulose 5-phosphate. Reaction R01067 (tkt), as in step 8 of module M00004.
Step 8: D-Erythrose 4-phosphate + Glycerone phosphate <=> Sedoheptulose 1,7-bisphosphate. Sedoheptulose 1,7-bisphosphate <=> Glycerone phosphate + D-Erythrose 4-phosphate (R01829, EC 4.1.2.13). Catalysed by fructose-bisphosphate aldolase, class I: MXAN_3743.
Step 9: From the product of step 7: D-Erythrose 4-phosphate + D-Fructose 6-phosphate <=> Sedoheptulose 7-phosphate + D-Glyceraldehyde 3-phosphate. Reaction R08575 (MXAN_5922), as in step 7 of module M00004.
Step 10: From the product of step 8: Sedoheptulose 1,7-bisphosphate <=> Sedoheptulose 7-phosphate. Reaction R01845. No gene is listed for this step.
Step 11: Sedoheptulose 7-phosphate + D-Glyceraldehyde 3-phosphate <=> D-Ribose 5-phosphate + D-Xylulose 5-phosphate. Reaction R01641 (tkt), as in step 6 of module M00004.
Step 12: D-Ribose 5-phosphate <=> D-Ribulose 5-phosphate. Reaction R01056 (rpiA, rpiB), as in step 5 of module M00004.
Step 13: From the product of step 11: D-Xylulose 5-phosphate <=> D-Ribulose 5-phosphate. Reaction R01529 (rpe), as in step 4 of module M00004.
Step 14: D-Ribulose 5-phosphate <=> D-Ribulose 1,5-bisphosphate. Reaction R01523. No gene is listed for this step.

[Formaldehyde assimilation, serine pathway (module M00346, partly present)]
Step 1: Glycine <=> L-Serine. 5,10-Methylenetetrahydrofolate + Glycine + H2O <=> Tetrahydrofolate + L-Serine (R00945, EC 2.1.2.1). Catalysed by glycine hydroxymethyltransferase: MXAN_4593, glyA (MXAN_4766).
Step 2: L-Serine <=> Hydroxypyruvate. L-Serine + Glyoxylate <=> Hydroxypyruvate + Glycine (R00588, EC 2.6.1.45). Catalysed by alanine-glyoxylate transaminase / serine-glyoxylate transaminase / serine-pyruvate transaminase: MXAN_0256.
Step 3: Hydroxypyruvate <=> D-Glycerate. Reaction R01388. No gene is listed for this step.
Step 4: D-Glycerate <=> 2-Phospho-D-glycerate. D-Glycerate + ATP <=> 2-Phospho-D-glycerate + ADP (R08572, EC 2.7.1.165). Catalysed by glycerate 2-kinase: MXAN_5570.
Step 5: 2-Phospho-D-glycerate <=> Phosphoenolpyruvate. 2-Phospho-D-glycerate <=> Phosphoenolpyruvate + H2O (R00658, EC 4.2.1.11). Catalysed by enolase 1/2/3: eno (MXAN_4451).
Step 6: Phosphoenolpyruvate <=> Oxaloacetate. Reaction R00345 (ppc), as in step 1 of module M00168.
Step 7: Oxaloacetate <=> (S)-Malate. Reaction R00342 (mdh), as in step 2 of module M00168.
Step 8: (S)-Malate <=> L-Malyl-CoA. Reaction R01256. No gene is listed for this step.
Step 9: L-Malyl-CoA <=> Glyoxylate. Reaction R00473. No gene is listed for this step.
Step 10: Glyoxylate <=> Glycine. Reaction R00588 (MXAN_0256), as in step 2 of module M00346.

[Dissimilatory nitrate reduction, nitrate => ammonia (module M00530, partly present)]
Step 1: Nitrate <=> Nitrite. Nitrite + Acceptor + H2O <=> Nitrate + Reduced acceptor (R00798, EC 1.7.99.-). Catalysed by nitrate reductase gamma subunit: MXAN_5559. Alternatively: Nitrate + Hydroquinone <=> Nitrite + Quinone + H2O (R09497, EC 1.7.5.1). Catalysed by nitrate reductase gamma subunit: MXAN_5559.
Step 2: Nitrite <=> Ammonia. Ammonia + 2 H2O + 6 Ferricytochrome c <=> Nitrite + 6 Ferrocytochrome c + 6 H+ (R05712, EC 1.7.2.2). Catalysed by nitrite reductase (cytochrome c-552): MXAN_2209; cytochrome c nitrite reductase small subunit: MXAN_2210.

[Further reactions]
- Acetyl-CoA <=> Malonyl-CoA. ATP + Acetyl-CoA + HCO3- <=> ADP + Orthophosphate + Malonyl-CoA (R00742, EC 6.4.1.2). Catalysed by acetyl-CoA carboxylase, biotin carboxylase subunit: pccA (MXAN_1111), accC (MXAN_5595), accC (MXAN_5767); acetyl-CoA carboxylase carboxyl transferase subunit alpha: accA (MXAN_4039); acetyl-CoA carboxylase carboxyl transferase subunit beta: accD (MXAN_2704); acetyl-CoA carboxylase biotin carboxyl carrier protein: MXAN_5594, accB (MXAN_5768).
- 3-Hydroxypropionyl-CoA <=> Propenoyl-CoA. 3-Hydroxypropionyl-CoA <=> Propenoyl-CoA + H2O (R03045, EC 4.2.1.17). Catalysed by 3-hydroxyacyl-CoA dehydrogenase / enoyl-CoA hydratase / 3-hydroxybutyryl-CoA epimerase: fadJ (MXAN_5371), fadJ (MXAN_6987).
- Propenoyl-CoA <=> Propanoyl-CoA. Propanoyl-CoA + NADP+ <=> Propenoyl-CoA + NADPH + H+ (R00919, EC 1.3.1.84). Catalysed by acryloyl-coenzyme A reductase: MXAN_4266.
- Propanoyl-CoA <=> (S)-Methylmalonyl-CoA. ATP + Propanoyl-CoA + HCO3- <=> ADP + Orthophosphate + (S)-Methylmalonyl-CoA (R01859, EC 6.4.1.3). Catalysed by propionyl-CoA carboxylase beta subunit: pccB (MXAN_1113).
- (R)-Methylmalonyl-CoA <=> Succinyl-CoA (R00833, EC 5.4.99.2). Catalysed by methylmalonyl-CoA mutase: mutB (MXAN_2263), mutA (MXAN_2264).
- Crotonoyl-CoA <=> (S)-3-Hydroxybutanoyl-CoA. (S)-3-Hydroxybutanoyl-CoA <=> Crotonoyl-CoA + H2O (R03026, EC 4.2.1.17). Catalysed by 3-hydroxyacyl-CoA dehydrogenase / enoyl-CoA hydratase / 3-hydroxybutyryl-CoA epimerase: fadJ.
- (S)-3-Hydroxybutanoyl-CoA <=> Acetoacetyl-CoA. (S)-3-Hydroxybutanoyl-CoA + NAD+ <=> Acetoacetyl-CoA + NADH + H+ (R01975, EC 1.1.1.35). Catalysed by 3-hydroxyacyl-CoA dehydrogenase / enoyl-CoA hydratase / 3-hydroxybutyryl-CoA epimerase: fadJ; 3-hydroxyacyl-CoA dehydrogenase: MXAN_5136.
- Acetoacetyl-CoA <=> Acetyl-CoA. 2 Acetyl-CoA <=> CoA + Acetoacetyl-CoA (R00238, EC 2.3.1.16, 2.3.1.9). Catalysed by acetyl-CoA C-acetyltransferase: MXAN_3791, MXAN_6988; acetyl-CoA acyltransferase: MXAN_5135, MXAN_5372.
- 2-Hydroxymuconate semialdehyde <=> 2-Hydroxymuconate. 2-Hydroxymuconate semialdehyde + NAD+ + H2O <=> 2-Hydroxymuconate + NADH + H+ (R02762, EC 1.2.1.85). Catalysed by aminomuconate-semialdehyde/2-hydroxymuconate-6-semialdehyde dehydrogenase: MXAN_0921.
- gamma-Oxalocrotonate <=> 2-Hydroxy-2,4-pentadienoate. gamma-Oxalocrotonate <=> 2-Hydroxy-2,4-pentadienoate + CO2 (R02602, EC 4.1.1.77). Catalysed by 2-oxo-3-hexenedioate decarboxylase: MXAN_0925.
- 2-Hydroxy-5-methyl-cis,cis-muconic semialdehyde <=> 2-Hydroxy-5-methyl-cis,cis-muconate. 2-Hydroxy-5-methyl-cis,cis-muconic semialdehyde + NAD+ + H2O <=> 2-Hydroxy-5-methyl-cis,cis-muconate + NADH + H+ (R05353, EC 1.2.1.85). Catalysed by aminomuconate-semialdehyde/2-hydroxymuconate-6-semialdehyde dehydrogenase: MXAN_0921.
- 2-Oxo-5-methyl-cis-muconate <=> 2-Hydroxy-cis-hex-2,4-dienoate. 2-Oxo-5-methyl-cis-muconate <=> 2-Hydroxy-cis-hex-2,4-dienoate + CO2 (R05374, EC 4.1.1.77). Catalysed by 2-oxo-3-hexenedioate decarboxylase: MXAN_0925.
- (R)-3-Hydroxybutanoyl-CoA <=> Crotonoyl-CoA. (R)-3-Hydroxybutanoyl-CoA <=> Crotonoyl-CoA + H2O (R03027, EC 4.2.1.55). Catalysed by 3-hydroxybutyryl-CoA dehydratase: MXAN_3019.
- Oxaloacetate + Acetyl-CoA <=> Citrate. Citrate + CoA <=> Acetyl-CoA + H2O + Oxaloacetate (R00351, EC 2.3.3.1). Catalysed by citrate synthase: citZ (MXAN_0407), gltA (MXAN_3519).
- Isocitrate <=> Oxalosuccinate. Isocitrate + NADP+ <=> Oxalosuccinate + NADPH + H+ (R01899, EC 1.1.1.42). Catalysed by isocitrate dehydrogenase: icd.
- Oxalosuccinate <=> 2-Oxoglutarate. Oxalosuccinate <=> 2-Oxoglutarate + CO2 (R00268, EC 1.1.1.42). Catalysed by isocitrate dehydrogenase: icd.
- 2-Oxoglutarate <=> L-Glutamate. L-Glutamate + NADP+ + H2O <=> 2-Oxoglutarate + Ammonia + NADPH + H+ (R00248, EC 1.4.1.13, 1.4.1.3). Catalysed by glutamate dehydrogenase (NAD(P)+): MXAN_4327, gdhA (MXAN_5873); glutamate synthase (NADPH) large chain: MXAN_3917; glutamate synthase (NADPH) small chain: MXAN_3918.
- 5-Oxopentanoate <=> Glutarate. 5-Oxopentanoate + NAD+ + H2O <=> Glutarate + NADH + H+ (R02401, EC 1.2.1.20). Catalysed by succinate-semialdehyde dehydrogenase / glutarate-semialdehyde dehydrogenase: MXAN_0607.
- trans-Cinnamate <=> cis-3-(3-Carboxyethenyl)-3,5-cyclohexadiene-1,2-diol. trans-Cinnamate + Oxygen + NADH + H+ <=> cis-3-(3-Carboxyethenyl)-3,5-cyclohexadiene-1,2-diol + NAD+ (R06783, EC 1.14.12.19). Catalysed by 3-phenylpropionate/trans-cinnamate dioxygenase ferredoxin component: MXAN_2758.
- trans-3-Hydroxycinnamate <=> trans-2,3-Dihydroxycinnamate. trans-3-Hydroxycinnamate + Oxygen + NADH + H+ <=> trans-2,3-Dihydroxycinnamate + H2O + NAD+ (R06787, EC 1.14.13.127). Catalysed by 3-(3-hydroxy-phenyl)propionate hydroxylase: MXAN_1594, MXAN_3533, MXAN_7320.
- 5-Carboxy-2-pentenoyl-CoA <=> (3S)-3-Hydroxyadipyl-CoA. 5-Carboxy-2-pentenoyl-CoA + H2O <=> (3S)-3-Hydroxyadipyl-CoA (R06942, EC 4.2.1.17). Catalysed by 3-hydroxyacyl-CoA dehydrogenase / enoyl-CoA hydratase / 3-hydroxybutyryl-CoA epimerase: fadJ.
- (3S)-3-Hydroxyadipyl-CoA <=> 3-Oxoadipyl-CoA. (3S)-3-Hydroxyadipyl-CoA + NAD+ <=> 3-Oxoadipyl-CoA + NADH + H+ (R06941, EC 1.1.1.157, 1.1.1.35). Catalysed by 3-hydroxybutyryl-CoA dehydrogenase: MXAN_2179, mmgB (MXAN_3800); 3-hydroxyacyl-CoA dehydrogenase / enoyl-CoA hydratase / 3-hydroxybutyryl-CoA epimerase: fadJ.
- 3-Oxoadipyl-CoA <=> Succinyl-CoA. Succinyl-CoA + Acetyl-CoA <=> CoA + 3-Oxoadipyl-CoA (R00829, EC 2.3.1.16). Catalysed by acetyl-CoA acyltransferase: MXAN_5135, MXAN_5372.
- Acetate <=> Acetyl-CoA. ATP + Acetate + CoA <=> AMP + Diphosphate + Acetyl-CoA (R00235, EC 6.2.1.1). Catalysed by acetyl-CoA synthetase: MXAN_0949, acsA (MXAN_2570), acsA (MXAN_5856).
- Formate + Tetrahydrofolate <=> 10-Formyltetrahydrofolate. Tetrahydrofolate + Formate + ATP <=> ADP + Orthophosphate + 10-Formyltetrahydrofolate (R00943, EC 6.3.4.3). Catalysed by formate--tetrahydrofolate ligase: fhs (MXAN_0175).
- 10-Formyltetrahydrofolate <=> 5,10-Methenyltetrahydrofolate. 5,10-Methenyltetrahydrofolate + H2O <=> 10-Formyltetrahydrofolate + H+ (R01655, EC 3.5.4.9). Catalysed by methylenetetrahydrofolate dehydrogenase (NADP+) / methenyltetrahydrofolate cyclohydrolase: folD (MXAN_2226), folD (MXAN_3032).
- 5,10-Methenyltetrahydrofolate <=> 5,10-Methylenetetrahydrofolate. 5,10-Methylenetetrahydrofolate + NADP+ <=> 5,10-Methenyltetrahydrofolate + NADPH (R01220, EC 1.5.1.5). Catalysed by methylenetetrahydrofolate dehydrogenase (NADP+) / methenyltetrahydrofolate cyclohydrolase: folD.
- 5,10-Methylenetetrahydrofolate <=> 5-Methyltetrahydrofolate. 5-Methyltetrahydrofolate + NAD+ <=> 5,10-Methylenetetrahydrofolate + NADH + H+ (R07168, EC 1.5.1.54). Catalysed by methylenetetrahydrofolate reductase (NADH): metF (MXAN_3039).
- (2R)-3-Sulfolactate <=> 3-Sulfopyruvate. (2R)-3-Sulfolactate + NAD+ <=> 3-Sulfopyruvate + NADH + H+ (R07136, EC 1.1.1.37). Catalysed by malate dehydrogenase: mdh.
- L-Aspartate <=> 4-Phospho-L-aspartate. ATP + L-Aspartate <=> ADP + 4-Phospho-L-aspartate (R00480, EC 2.7.2.4). Catalysed by aspartate kinase: MXAN_3466, MXAN_4877; bifunctional aspartokinase / homoserine dehydrogenase 1: MXAN_0971, MXAN_2278.
- 4-Phospho-L-aspartate <=> L-Aspartate 4-semialdehyde. L-Aspartate 4-semialdehyde + Orthophosphate + NADP+ <=> 4-Phospho-L-aspartate + NADPH + H+ (R02291, EC 1.2.1.11). Catalysed by aspartate-semialdehyde dehydrogenase: MXAN_2560, asd (MXAN_3050).
- 3-Oxopropanoate <=> Acetyl-CoA. 3-Oxopropanoate + CoA + NAD+ <=> Acetyl-CoA + CO2 + NADH + H+ (R00705, EC 1.2.1.18, 1.2.1.27). Catalysed by malonate-semialdehyde dehydrogenase (acetylating) / methylmalonate-semialdehyde dehydrogenase: mmsA (MXAN_0121).
- 3-Oxopropanoate <=> Acetyl-CoA. 3-Oxopropanoate + CoA + NADP+ <=> Acetyl-CoA + CO2 + NADPH + H+ (R00706, EC 1.2.1.18). Catalysed by malonate-semialdehyde dehydrogenase (acetylating) / methylmalonate-semialdehyde dehydrogenase: mmsA.
- D-Fructose 6-phosphate <=> D-Fructose 1,6-bisphosphate. ATP + D-Fructose 6-phosphate <=> ADP + D-Fructose 1,6-bisphosphate (R00756, EC 2.7.1.11). Catalysed by 6-phosphofructokinase 2: pfkB (MXAN_2372); ATP-dependent phosphofructokinase / diphosphate-dependent phosphofructokinase: pfkA (MXAN_4016), pfkA (MXAN_6373).
- 2-Oxo-2,3-dihydrofuran-5-acetate <=> 3-Oxoadipate. 2-Oxo-2,3-dihydrofuran-5-acetate + H2O <=> 3-Oxoadipate (R02991, EC 3.1.1.24). Catalysed by 3-oxoadipate enol-lactonase: MXAN_1375, MXAN_7232, MXAN_7315.
- Thiosulfate <=> Tetrathionate. 2 Thiosulfate + 2 Ferricytochrome c <=> Tetrathionate + 2 Ferrocytochrome c (R00029, EC 1.8.2.2). Catalysed by thiosulfate dehydrogenase: MXAN_7047.
- Thiosulfate <=> Sulfate. Thiosulfate + 5 H2O + 8 Ferricytochrome c <=> 2 Sulfate + 8 Ferrocytochrome c + 10 H+ (R10151). Catalysed by S-sulfosulfanyl-L-cysteine sulfohydrolase: MXAN_4313.
- (Z)-But-2-ene-1,2,3-tricarboxylate <=> (2S,3R)-3-Hydroxybutane-1,2,3-tricarboxylate. (2S,3R)-3-Hydroxybutane-1,2,3-tricarboxylate <=> (Z)-But-2-ene-1,2,3-tricarboxylate + H2O (R04425, EC 4.2.1.99). Catalysed by aconitate hydratase A / 2-methylisocitrate dehydratase: acnA.
- Acetaldehyde <=> Acetate. Acetaldehyde + NAD+ + H2O <=> Acetate + NADH + H+ (R00710, EC 1.2.1.3). Catalysed by aldehyde dehydrogenase (NAD+): MXAN_0625, MXAN_0626, MXAN_6986; alcohol / (R,R)-butanediol / aldehyde dehydrogenase: adh (MXAN_6802).
- Acetaldehyde <=> Acetate. Acetaldehyde + NADP+ + H2O <=> Acetate + NADPH + H+ (R00711, EC 1.2.1.-). Catalysed by aldehyde dehydrogenase: MXAN_5040.
- Glycolate <=> Glyoxylate. Glycolate + Oxygen <=> Glyoxylate + Hydrogen peroxide (R00475, EC 1.1.3.15). Catalysed by glycolate dehydrogenase FAD-linked subunit: MXAN_2956.
- Glycolate <=> Glyoxylate. Glycolate + Acceptor <=> Glyoxylate + Reduced acceptor (R00476, EC 1.1.99.14). Catalysed by glycolate dehydrogenase FAD-linked subunit: MXAN_2956.
- Fumarate + Acetoacetate <=> 4-Fumarylacetoacetate. Acetoacetate + Fumarate <=> 4-Fumarylacetoacetate + H2O (R01364, EC 3.7.1.2). Catalysed by fumarylacetoacetate (FAA) hydrolase: MXAN_6349.
- (S)-Malate <=> Glyoxylate. (S)-Malate + CoA <=> Acetyl-CoA + H2O + Glyoxylate (R00472, EC 2.3.3.9). Catalysed by malate synthase: aceB (MXAN_6441).
- Pyruvate <=> Phosphoenolpyruvate. ATP + Pyruvate <=> ADP + Phosphoenolpyruvate (R00200, EC 2.7.1.40). Catalysed by pyruvate kinase: pyk (MXAN_3514), pyk (MXAN_6299).
- Pyruvate <=> Acetyl-CoA. Pyruvate + CoA + NAD+ <=> Acetyl-CoA + CO2 + NADH + H+ (R00209, EC 1.2.1.104). Catalysed by pyruvate dehydrogenase E1 component subunit alpha: pdhA (MXAN_2666); pyruvate dehydrogenase E1 component subunit beta: pdhB (MXAN_2667); dihydrolipoyl dehydrogenase: lpdA (MXAN_4219); pyruvate dehydrogenase E2 component (dihydrolipoyllysine-residue acetyltransferase): pdhC (MXAN_2668), MXAN_4217.
- Succinate semialdehyde <=> Succinate. Succinate semialdehyde + NAD+ + H2O <=> Succinate + NADH + H+ (R00713, EC 1.2.1.16). Catalysed by succinate-semialdehyde dehydrogenase / glutarate-semialdehyde dehydrogenase: MXAN_0607.
- Succinate semialdehyde <=> Succinate. Succinate semialdehyde + NADP+ + H2O <=> Succinate + NADPH + H+ (R00714, EC 1.2.1.16, 1.2.1.79). Catalysed by succinate-semialdehyde dehydrogenase / glutarate-semialdehyde dehydrogenase: MXAN_0607.
- (S)-3-Hydroxybutanoyl-CoA <=> Acetoacetyl-CoA. (S)-3-Hydroxybutanoyl-CoA + NADP+ <=> Acetoacetyl-CoA + NADPH + H+ (R01976, EC 1.1.1.157). Catalysed by 3-hydroxybutyryl-CoA dehydrogenase: MXAN_2179, mmgB.
- Oxaloacetate <=> Phosphoenolpyruvate. GTP + Oxaloacetate <=> GDP + Phosphoenolpyruvate + CO2 (R00431, EC 4.1.1.32). Catalysed by phosphoenolpyruvate carboxykinase (GTP): pckG (MXAN_1264).
- Oxaloacetate <=> Phosphoenolpyruvate. ITP + Oxaloacetate <=> IDP + Phosphoenolpyruvate + CO2 (R00726, EC 4.1.1.32). Catalysed by phosphoenolpyruvate carboxykinase (GTP): pckG.
- L-Glutamate <=> L-Glutamine. 2 L-Glutamate + NADP+ <=> L-Glutamine + 2-Oxoglutarate + NADPH + H+ (R00114, EC 1.4.1.13). Catalysed by glutamate synthase (NADPH) large chain: MXAN_3917; glutamate synthase (NADPH) small chain: MXAN_3918.
- L-Glutamate <=> 2-Oxoglutarate. L-Glutamate + NAD+ + H2O <=> 2-Oxoglutarate + Ammonia + NADH + H+ (R00243, EC 1.4.1.3). Catalysed by glutamate dehydrogenase (NAD(P)+): MXAN_4327, gdhA.
- 2-Oxoglutarate <=> Succinyl-CoA. 2-Oxoglutarate + CoA + NAD+ <=> Succinyl-CoA + CO2 + NADH + H+ (R08549, EC 1.2.1.105). Catalysed by 2-oxoglutarate dehydrogenase E1 component: sucA (MXAN_6035); dihydrolipoyl dehydrogenase: lpdA; 2-oxoglutarate dehydrogenase E2 component (dihydrolipoamide succinyltransferase): sucB (MXAN_6036).
- L-Glutamate <=> L-Glutamyl-tRNA(Glu). tRNA(Glu) + L-Glutamate + ATP <=> L-Glutamyl-tRNA(Glu) + Diphosphate + AMP (R05578, EC 6.1.1.17). Catalysed by glutamyl-tRNA synthetase: MXAN_1271, gltX (MXAN_2675).
- L-Glutamyl-tRNA(Glu) <=> (S)-4-Amino-5-oxopentanoate. L-Glutamyl-tRNA(Glu) + NADPH + H+ <=> (S)-4-Amino-5-oxopentanoate + tRNA(Glu) + NADP+ (R04109, EC 1.2.1.70). Catalysed by glutamyl-tRNA reductase: hemA (MXAN_2655).
- (S)-4-Amino-5-oxopentanoate <=> 5-Aminolevulinate. 5-Aminolevulinate <=> (S)-4-Amino-5-oxopentanoate (R02272, EC 5.4.3.8). Catalysed by glutamate-1-semialdehyde 2,1-aminomutase: hemL (MXAN_0395).
